Inositol phosphate metabolism - Legionella pneumophila Paris (serogroup 1)
KEGG pathway lpp00562
Organism: Legionella pneumophila Paris (serogroup 1) (Prokaryotes > Bacteria > other Gammaproteobacteria > Legionella)
Genes are placed on KEGG's reference pathway by orthology. The organism may not use every step.
Class: Metabolism > Carbohydrate metabolism

Reactions:
1D-myo-Inositol 3-phosphate => myo-Inositol. 1D-myo-Inositol 3-phosphate + H2O <=> myo-Inositol + Orthophosphate (R01187, EC 3.1.3.25). Catalysed by myo-inositol-1(or 4)-monophosphatase: lpp1712.
Inositol 1-phosphate => myo-Inositol. Inositol 1-phosphate + H2O <=> myo-Inositol + Orthophosphate (R01185, EC 3.1.3.25). Catalysed by myo-inositol-1(or 4)-monophosphatase: lpp1712.
myo-Inositol <=> 2,4,6/3,5-Pentahydroxycyclohexanone. myo-Inositol + NAD+ <=> 2,4,6/3,5-Pentahydroxycyclohexanone + NADH + H+ (R01183, EC 1.1.1.18). Catalysed by myo-inositol 2-dehydrogenase / D-chiro-inositol 1-dehydrogenase: iolG (lpp1623).
2,4,6/3,5-Pentahydroxycyclohexanone <=> 3D-3,5/4-Trihydroxycyclohexane-1,2-dione. 2,4,6/3,5-Pentahydroxycyclohexanone <=> 3D-3,5/4-Trihydroxycyclohexane-1,2-dione + H2O (R02782, EC 4.2.1.44). Catalysed by inosose dehydratase: iolE (lpp1620).
3D-3,5/4-Trihydroxycyclohexane-1,2-dione => 5-Deoxy-D-glucuronate. 3D-3,5/4-Trihydroxycyclohexane-1,2-dione + H2O <=> 5-Deoxy-D-glucuronate (R08603, EC 3.7.1.22). Catalysed by 3D-(3,5/4)-trihydroxycyclohexane-1,2-dione acylhydrolase (decyclizing): iolD (lpp1621).
2-Deoxy-5-keto-D-gluconic acid => 2-Deoxy-5-keto-D-gluconic acid 6-phosphate. 2-Deoxy-5-keto-D-gluconic acid + ATP <=> 2-Deoxy-5-keto-D-gluconic acid 6-phosphate + ADP (R05661, EC 2.7.1.92). Catalysed by 5-dehydro-2-deoxygluconokinase: iolCB (lpp1622).
3-Oxopropanoate => Acetyl-CoA. 3-Oxopropanoate + CoA + NAD+ <=> Acetyl-CoA + CO2 + NADH + H+ (R00705, EC 1.2.1.18, 1.2.1.27). Catalysed by malonate-semialdehyde dehydrogenase (acetylating) / methylmalonate-semialdehyde dehydrogenase: lpp0143.
3-Oxopropanoate => Acetyl-CoA. 3-Oxopropanoate + CoA + NADP+ <=> Acetyl-CoA + CO2 + NADPH + H+ (R00706, EC 1.2.1.18). Catalysed by malonate-semialdehyde dehydrogenase (acetylating) / methylmalonate-semialdehyde dehydrogenase: lpp0143.
Glycerone phosphate => D-Glyceraldehyde 3-phosphate. D-Glyceraldehyde 3-phosphate <=> Glycerone phosphate (R01015, EC 5.3.1.1). Catalysed by triosephosphate isomerase (TIM): tpi (lpp2838).
myo-Inositol 4-phosphate => myo-Inositol. myo-Inositol 4-phosphate + H2O <=> myo-Inositol + Orthophosphate (R01186, EC 3.1.3.25). Catalysed by myo-inositol-1(or 4)-monophosphatase: lpp1712.
1D-chiro-Inositol <=> 1-Keto-D-chiro-inositol. 1D-chiro-Inositol + NAD+ <=> 1-Keto-D-chiro-inositol + NADH + H+ (R09951, EC 1.1.1.369). Catalysed by myo-inositol 2-dehydrogenase / D-chiro-inositol 1-dehydrogenase: iolG.
